AGORA2 Salmonella enterica subsp enterica serovar Agona str 17 H 06: Zeatin biosynthesis
Organism: Salmonella enterica subsp enterica serovar Agona str 17 H 06
3 reactions and 3 genes.

1. 2-Isopentenyl-diphosphate:ATP delta2-isopentenyltransferase
   ATP + Dimethylallyl diphosphate + H+ ⇌ Isopentenyladenosine-5-triphosphate + Diphosphate  (cytosol)
   Genes: WP_000764711.1 or SA17_RS12440

2. O-Acetyl-L-serine acetate-lyase (adding N6-substituted adenine)
   O-Acetyl-L-serine + trans-Zeatin ⇌ Acetate + H+ + Lupinate  (cytosol)
   Genes: WP_001109234.1

3. 2-Isopentenyl-diphosphate:ADP delta2-isopentenyltransferase
   ADP + Dimethylallyl diphosphate + H+ ⇌ Isopnetenyladenosine-5-diphosphate + Diphosphate  (cytosol)
   Genes: WP_000764711.1 or SA17_RS12440